1196179.3 (emmamglass/PATHGENN): Metabolism of xenobiotics by cytochrome P450
Organism: Listeria monocytogenes serotype 1/2a str. 99-6370
21 reactions and 4 genes.
The model file names no subsystems; reactions are grouped by the subsystem or pathway that their identifiers have in BiGG, VMH, KEGG or MetaCyc, so a group may be only a fragment of its pathway.
Gene identifiers with a prefix, such as reh:H16_B1699, appear to be sequence matches in KEGG and can belong to other species.

- Chloral hydrate + NADH + H+ <=> Trichloroethanol + H2O + NAD in the cytosol. Trichloroethanol:NAD+ oxidoreductase (EC 1.1.1.1), encoded by reh:H16_B1699 or btw:BF38_4662.
- 1,2-Dihydronaphthalene-1,2-diol + NADP => 1,2-Naphthalenediol + NADPH + H+ in the cytosol. 1,2-Dihydronaphthalene-1,2-diol dehydrogenase (EC 1.3.1.20), encoded by ppeo:ABE82_04575.
- 2,3-Epoxyaflatoxin B1 + GSH <=> Aflatoxin B1exo-8,9-epoxide-GSH in the cytosol. glutathione-S-transferase (EC 2.5.1.18), encoded by sar:SAR0971.
- 2,2-Dichlorooxirane + GSH <=> 2-(S-Glutathionyl)acetyl chloride + H+ + Cl- in the cytosol. 1,1-Dichloroethylene-Epoxide:Glutathione S-(Chloroepoxyethyl)Transferase [2-(S-Glutathionyl)Acetyl-Chloride-Forming] (EC 2.5.1.18), encoded by sar:SAR0971.
- TCE + GSH <=> DCVG + H+ + Cl- in the cytosol. Trichloroethene:Glutathione S-(1,2-Dichlorovinyl)Transferase (EC 2.5.1.18), encoded by sar:SAR0971.
- GSH + 2-(S-Glutathionyl)acetyl chloride <=> 2-(S-Glutathionyl)acetyl glutathione + H+ + Cl- in the cytosol. 2-(S-Glutathionyl)Acetyl-Chloride:Glutathione 2-(S-Glutathionyl)Acetyltransferase (EC 2.5.1.18), encoded by sar:SAR0971.
- Chloroacetyl chloride + GSH <=> S-(2-Chloroacetyl)glutathione + H+ + Cl- in the cytosol. Chloroacetyl-Chloride:Glutathione S-Chloroacetyltransferase (EC 2.5.1.18), encoded by sar:SAR0971.
- 1-Nitronaphthalene-5,6-oxide + GSH <=> 1-Nitro-5-hydroxy-6-glutathionyl-5,6-dihydronaphthalene in the cytosol. 1-Nitro-5-Hydroxy-6-Glutathionyl-5,6-Dihydronaphthalene Glutathione-Lyase (Epoxide-Forming) (EC 2.5.1.18), encoded by sar:SAR0971.
- 1-Nitronaphthalene-7,8-oxide + GSH <=> 1-Nitro-7-hydroxy-8-glutathionyl-7,8-dihydronaphthalene in the cytosol. 1-Nitro-7-Hydroxy-8-Glutathionyl-7,8-Dihydronaphthalene Glutathione-Lyase (Epoxide-Forming) (EC 2.5.1.18), encoded by sar:SAR0971.
- Bromobenzene-2,3-oxide + GSH <=> 2,3-Dihydro-2-S-glutathionyl-3-hydroxy bromobenzene in the cytosol. 2,3-Dihydro-2-S-Glutathionyl-3-Hydroxy Bromobenzene Glutathione-Lyase (Epoxide-Forming) (EC 2.5.1.18), encoded by sar:SAR0971.
- Benzo[a]pyrene-cis-7,8-dihydrodiol + GSH <=> 7,8-Dihydro-7-hydroxy-8-S-glutathionyl-benzo[a]pyrene + H2O in the cytosol. 7,8-dihydro-7-hydroxy-8-S-glutathionyl-benzo[a]pyrene hydrolase (EC 2.5.1.18), encoded by sar:SAR0971.
- (1S,2R)-Naphthalene epoxide + GSH <=> (1S)-Hydroxy-(2S)-glutathionyl-1,2-dihydronaphthalene in the cytosol. (1S)-Hydroxy-(2S)-Glutathionyl-1,2-Dihydronaphthalene Glutathione-Lyase (Epoxide-Forming) (EC 2.5.1.18), encoded by sar:SAR0971.
- 2,2-Dichloroacetaldehyde + GSH <=> S-(2,2-Dichloro-1-hydroxy)ethyl glutathione in the cytosol. S-(2,2-Dichloro-1-Hydroxy)Ethyl-Glutathione 2,2-Dichloroacetaldehyde-Lyase (Glutathione-Forming) (EC 2.5.1.18), encoded by sar:SAR0971.
- Benzo[a]pyrene-4,5-oxide + GSH <=> 4,5-Dihydro-4-hydroxy-5-S-glutathionyl-benzo[a]pyrene in the cytosol. 4,5-Dihydro-4-Hydroxy-5-S-Glutathionyl-Benzo[A]Pyrene Glutathione-Lyase (Epoxide-Forming) (EC 2.5.1.18), encoded by sar:SAR0971.
- 2-Bromoacetaldehyde + GSH <=> HBr + S-(Formylmethyl)glutathione + H+ in the cytosol. 2-Bromoacetaldehyde:Glutathione S-(Formylmethyl)Transferase (EC 2.5.1.18), encoded by sar:SAR0971.
- 1,2-Dibromoethane + GSH <=> Glutathione episulfonium ion + H+ + 2 HBr in the cytosol. 1,2-Dibromoethane:Glutathione Ethylenetransferase (EC 2.5.1.18), encoded by sar:SAR0971.
- GSH + (1S,2R)-Naphthalene epoxide <=> (1R)-Glutathionyl-(2R)-hydroxy-1,2-dihydronaphthalene in the cytosol. (1R)-Glutathionyl-(2R)-Hydroxy-1,2-Dihydronaphthalene Glutathione-Lyase (Epoxide-Forming) (EC 2.5.1.18), encoded by sar:SAR0971.
- Bromobenzene-3,4-oxide + GSH <=> 3,4-Dihydro-3-hydroxy-4-S-glutathionyl bromobenzene in the cytosol. 3,4-Dihydro-3-Hydroxy-4-S-Glutathionyl Bromobenzene Glutathione-Lyase (Epoxide-Forming) (EC 2.5.1.18), encoded by sar:SAR0971.
- GSH + 1-Nitronaphthalene-5,6-oxide <=> 1-Nitro-5-glutathionyl-6-hydroxy-5,6-dihydronaphthalene in the cytosol. 1-Nitro-5-Glutathionyl-6-Hydroxy-5,6-Dihydronaphthalene Glutathione-Lyase (Epoxide-Forming) (EC 2.5.1.18), encoded by sar:SAR0971.
- (1R,2S)-Naphthalene epoxide + GSH <=> (1R)-Hydroxy-(2R)-glutathionyl-1,2-dihydronaphthalene in the cytosol. (1R)-Hydroxy-(2R)-Glutathionyl-1,2-Dihydronaphthalene Glutathione-Lyase (Epoxide-Forming) (EC 2.5.1.18), encoded by sar:SAR0971.
- GSH + 1-Nitronaphthalene-7,8-oxide <=> 1-Nitro-7-glutathionyl-8-hydroxy-7,8-dihydronaphthalene in the cytosol. 1-Nitro-7-Glutathionyl-8-Hydroxy-7,8-Dihydronaphthalene Glutathione-Lyase (Epoxide-Forming) (EC 2.5.1.18), encoded by sar:SAR0971.